AGORA2 Clostridium sp ASF356: Citric acid cycle
Organism: Clostridium sp ASF356
5 reactions and 8 genes.

- Fumarate + Menaquinol 8 -> Menaquinone 8 + Succinate in the cytosol. fumarate reductase (EC 1.3.99.1), no gene assigned.
- 2-Demethylmenaquinol 8 + Fumarate -> 2-Demethylmenaquinone 8 + Succinate in the cytosol. fumarate reductase (EC 1.3.99.1), no gene assigned.
- Fumarate + Ubiquinol-8 -> Ubiquinone-8 + Succinate in the cytosol. fumarate reductase (EC 1.3.99.1), no gene assigned.
- Fumarate + H2O <-> L-malate in the cytosol. Fumarase (EC 4.2.1.2), encoded by C820_RS05210 or C820_RS05215.
- CO2 + Reduced ferredoxin + Succinyl-CoA <-> 2-Oxoglutarate + CoA + Oxidized ferredoxin + H+ in the cytosol. 2-oxoglutarate synthase (rev) (EC 1.2.7.3), encoded by (C820_RS03530 or C820_RS02755) or C820_RS02745 or (C820_RS02750 or C820_RS03525) or C820_RS02760.

Genes: C820_RS05210, C820_RS05215, C820_RS03530, C820_RS02755, C820_RS02745, C820_RS02750, C820_RS03525, C820_RS02760